allWorkspace (diCenzo-Lab/011_2023_Soybean_FBA), a genome-scale metabolic model of an organism or community that the file does not name: subsystems with one or two reactions
The model file names no subsystems; reactions are grouped by the subsystem or pathway that their identifiers have in BiGG, VMH, KEGG or MetaCyc, so a group may be only a fragment of its pathway.

1. Bacteroid_GLYD
   Bacteroid_MNXM10 + Bacteroid_MNXM1 + Bacteroid_MNXM392 <-> Bacteroid_MNXM189 + Bacteroid_MNXM8  (cytosol)
   Genes: Bacteroid_bll6710
Subsystem: bja00630 bja00680

1. Bacteroid_MDH
   Bacteroid_MNXM8 + Bacteroid_MNXM98 <-> Bacteroid_MNXM10 + Bacteroid_MNXM1 + Bacteroid_MNXM46  (cytosol)
   Genes: Bacteroid_bll0456
Subsystem: bja00620 bja00630 bja00680 bja00710

1. Bacteroid_ABFPT
   Bacteroid_MNXM1542 + Bacteroid_MNXM3 <-> Bacteroid_MNXM7 + Bacteroid_MNXM89621  (cytosol)
   Genes: Bacteroid_blr3227
2. Bacteroid_DGPT
   Bacteroid_MNXM40586 + Bacteroid_pnphis__L <-> Bacteroid_MNXM722751 + Bacteroid_his__L__p  (cytosol)
Subsystem: bja00520

1. Bacteroid_ACACT1r
   2 Bacteroid_MNXM21 <-> Bacteroid_MNXM12 + Bacteroid_MNXM133  (cytosol)
   Genes: Bacteroid_bll0226 or Bacteroid_blr3924
Subsystem: bja00072 bja00280 bja00310 bja00380 bja00620 bja00630 bja00640 bja00650

1. Bacteroid_ACALD
   Bacteroid_MNXM12 + Bacteroid_MNXM75 + Bacteroid_MNXM8 <-> Bacteroid_MNXM10 + Bacteroid_MNXM1 + Bacteroid_MNXM21  (cytosol)
2. Bacteroid_DMALRED
   Bacteroid_MNXM33 + Bacteroid_MNXM98 <-> Bacteroid_MNXM38 + Bacteroid_MNXM46  (cytosol)
   Genes: Bacteroid_bll0284
Subsystem: bja00620

1. Bacteroid_AGTi
   Bacteroid_MNXM32 + Bacteroid_MNXM69 <-> Bacteroid_MNXM23 + Bacteroid_MNXM29  (cytosol)
   Genes: Bacteroid_bll6037
2. Bacteroid_PYROR
   Bacteroid_MNXM10 + Bacteroid_MNXM15 + Bacteroid_MNXM1 + Bacteroid_MNXM23 -> Bacteroid_MNXM2 + Bacteroid_MNXM32 + Bacteroid_MNXM8  (cytosol)
   Genes: Bacteroid_blr3179
Subsystem: bja00250

1. Bacteroid_CYSDS
   Bacteroid_MNXM2 + Bacteroid_MNXM55 <-> Bacteroid_MNXM15 + Bacteroid_MNXM23 + Bacteroid_MNXM89582  (cytosol)
   Genes: Bacteroid_bll4445
Subsystem: bja00270

1. Bacteroid_FBAf
   Bacteroid_MNXM90006 <-> Bacteroid_MNXM1 + Bacteroid_MNXM74 + Bacteroid_MNXM77  (cytosol)
   Genes: Bacteroid_bll1521
Subsystem: bja00030 bja00051

1. Bacteroid_FK
   Bacteroid_MNXM3 + Bacteroid_MNXM40586 <-> Bacteroid_MNXM1 + Bacteroid_MNXM722751 + Bacteroid_MNXM7  (cytosol)
2. Bacteroid_FRUK
   Bacteroid_MNXM175 + Bacteroid_MNXM3 -> Bacteroid_MNXM7 + Bacteroid_MNXM89621  (cytosol)
   Genes: Bacteroid_blr3227
Subsystem: bja00051

1. Bacteroid_GDH1
   Bacteroid_MNXM2 + Bacteroid_MNXM89557 + Bacteroid_MNXM8 <-> Bacteroid_MNXM10 + Bacteroid_MNXM15 + Bacteroid_MNXM1 + Bacteroid_MNXM20  (cytosol)
   Genes: Bacteroid_blr7995
Subsystem: bja00330 bja00910

1. Bacteroid_GHMT2
   Bacteroid_MNXM183 + Bacteroid_MNXM29 + Bacteroid_MNXM2 <-> Bacteroid_MNXM53 + Bacteroid_MNXM79  (cytosol)
   Genes: Bacteroid_bll5033
Subsystem: bja00670 bja00680

1. Bacteroid_HACD1
   Bacteroid_MNXM446 + Bacteroid_MNXM8 <-> Bacteroid_MNXM10 + Bacteroid_MNXM133 + Bacteroid_MNXM1  (cytosol)
   Genes: Bacteroid_blr1160
Subsystem: bja00310 bja00380 bja00650

1. Bacteroid_MME
   Bacteroid_MNXM1 + Bacteroid_MNXM89955 <-> Bacteroid_MNXM608  (cytosol)
   Genes: Bacteroid_bll4901
Subsystem: bja00280

1. Bacteroid_MMM
   Bacteroid_MNXM608 <-> Bacteroid_MNXM1 + Bacteroid_MNXM92  (cytosol)
   Genes: Bacteroid_bll3054
2. Bacteroid_PPCOAC
   Bacteroid_MNXM3 + Bacteroid_MNXM60 + Bacteroid_MNXM86 -> Bacteroid_MNXM1 + Bacteroid_MNXM7 + Bacteroid_MNXM89955 + Bacteroid_MNXM9  (cytosol)
   Genes: Bacteroid_bll5267 and Bacteroid_bll5356
Subsystem: bja00630 bja00640

1. Bacteroid_MTHFR2
   Bacteroid_MNXM10 + Bacteroid_MNXM183 + 2 Bacteroid_MNXM1 -> Bacteroid_MNXM318 + Bacteroid_MNXM8  (cytosol)
   Genes: Bacteroid_bll1419
Subsystem: bja00720

1. Bacteroid_PFK
   Bacteroid_MNXM3 + Bacteroid_MNXM89621 -> Bacteroid_MNXM7 + Bacteroid_MNXM90006  (cytosol)
   Genes: Bacteroid_blr4659
Subsystem: bja00030 bja00051 bja00680

1. Bacteroid_PGI
   Bacteroid_MNXM215 <-> Bacteroid_MNXM89621  (cytosol)
   Genes: Bacteroid_blr6758
Subsystem: bja00030 bja00500 bja00520

1. Bacteroid_PYK
   Bacteroid_MNXM23 + Bacteroid_MNXM3 -> Bacteroid_MNXM1 + Bacteroid_MNXM73 + Bacteroid_MNXM7  (cytosol)
   Genes: Bacteroid_blr7138
Subsystem: bja00230 bja00620 bja00710

1. Bacteroid_RPE
   Bacteroid_MNXM145 <-> Bacteroid_MNXM186  (cytosol)
   Genes: Bacteroid_blr5680
Subsystem: bja00040 bja00710

1. Bacteroid_SCYSDS
   Bacteroid_MNXM147309 + Bacteroid_MNXM55 -> Bacteroid_MNXM147310 + Bacteroid_MNXM32  (cytosol)
Subsystem: bja00780

1. Bacteroid_SUCR
   Bacteroid_MNXM167 + Bacteroid_MNXM2 -> Bacteroid_MNXM175 + Bacteroid_glc_A  (cytosol)
   Genes: Bacteroid_blr0901
Subsystem: bja00052

1. Bacteroid_TPI
   Bacteroid_MNXM74 <-> Bacteroid_MNXM1 + Bacteroid_MNXM77  (cytosol)
   Genes: Bacteroid_bll4807
Subsystem: bja00051  bja00710

1. Bacteroid_TRDR
   Bacteroid_MNXM148 + Bacteroid_MNXM1 + Bacteroid_MNXM6 -> Bacteroid_MNXM5 + Bacteroid_MNXM96993  (cytosol)
   Genes: Bacteroid_blr7381
Subsystem: bja00240